Tepidimicrobiaceae_MAG_08__testmultiplegenomes_RAST_fbamodel_SEED_model (TheMEMOLab/SalmonMicrobialGenomeAtlas_SMGA): Fatty acid biosynthesis
Organism: an organism or community that the file does not name
33 reactions and 9 genes.
The model file names no subsystems; reactions are grouped by the subsystem or pathway that their identifiers have in BiGG, VMH, KEGG or MetaCyc, so a group may be only a fragment of its pathway.

- (R)-3-Hydroxyoctanoyl-[acyl-carrier protein] ⇌ H2O + (2E)-Octenoyl-[acp] in the cytosol_0. (3R)-3-Hydroxybutanoyl-[acyl-carrier-protein] hydro-lyase (EC 2.3.1.85, 2.3.1.86, 4.2.1.58), encoded by Tepidimicrobiaceae_MAG_08__testmultiplegenomes.RAST.CDS.1956.
- NADH + H+ + (2E)-Octenoyl-[acp] → NAD + Octanoyl-ACP in the cytosol_0. Octanoyl acyl carrier protein malonyl CoA C acyltransferasedecarboxylating oxoacyl and enoyl reducing (EC 1.3.1.9, 2.3.1.86), encoded by Tepidimicrobiaceae_MAG_08__testmultiplegenomes.RAST.CDS.1958.
- Octanoyl-ACP + Malonyl-acyl-carrierprotein- → CO2 + 3-oxodecanoyl-acp + ACP in the cytosol_0. Octanoyl acyl carrier protein malonyl acyl carrier protein C acyltransferase decarboxylating (EC 2.3.1.179, 2.3.1.180, 2.3.1.41), encoded by Tepidimicrobiaceae_MAG_08__testmultiplegenomes.RAST.CDS.1962.
- NADP + (R)-3-Hydroxydecanoyl-[acyl-carrier protein] ⇌ NADPH + H+ + 3-oxodecanoyl-acp in the cytosol_0. (3R)-3-Hydroxydecanoyl-[acyl-carrier-protein]:NADP+ oxidoreductase (EC 1.1.1.100, 2.3.1.85, 2.3.1.86), encoded by Tepidimicrobiaceae_MAG_08__testmultiplegenomes.RAST.CDS.1960.
- CoA + H+ + hexadecanoyl-acp ⇌ Palmitoyl-CoA + ACP in the cytosol_0. Acyl carrier protein acetyltransferase, encoded by Tepidimicrobiaceae_MAG_08__testmultiplegenomes.RAST.CDS.1959.
- H+ + Malonyl-CoA + ACP ⇌ CoA + Malonyl-acyl-carrierprotein- in the cytosol_0. Malonyl CoA acyl carrier protein S malonyltransferase (EC 2.3.1.39, 2.3.1.85, 2.3.1.86), encoded by (Tepidimicrobiaceae_MAG_08__testmultiplegenomes.RAST.CDS.1323 or Tepidimicrobiaceae_MAG_08__testmultiplegenomes.RAST.CDS.1961) or Tepidimicrobiaceae_MAG_08__testmultiplegenomes.RAST.CDS.1959.
- Butyryl-ACP + Malonyl-acyl-carrierprotein- → CO2 + 3-Oxohexanoyl-[acp] + ACP in the cytosol_0. butyryl acyl carrier protein malonyl acyl carrier protein C acyltransferase decarboxylating (EC 2.3.1.179, 2.3.1.180, 2.3.1.41), encoded by Tepidimicrobiaceae_MAG_08__testmultiplegenomes.RAST.CDS.1962.
- NADP + D-3-Hydroxyhexanoyl-[acp] ⇌ NADPH + 3-Oxohexanoyl-[acp] in the cytosol_0. (3R)-3-Hydroxyhexanoyl-[acyl-carrier-protein]:NADP+ oxidoreductase (EC 1.1.1.100, 2.3.1.85, 2.3.1.86), encoded by Tepidimicrobiaceae_MAG_08__testmultiplegenomes.RAST.CDS.1960.
- Acetyl-CoA + ACP ⇌ CoA + Acetyl-ACP in the cytosol_0. acetyl-CoA:[acyl-carrier-protein] S-acetyltransferase (EC 2.3.1.179, 2.3.1.180, 2.3.1.38), encoded by Tepidimicrobiaceae_MAG_08__testmultiplegenomes.RAST.CDS.1961 or Tepidimicrobiaceae_MAG_08__testmultiplegenomes.RAST.CDS.1323.
- Malonyl-acyl-carrierprotein- + Acetyl-ACP → CO2 + Acetoacetyl-ACP + ACP in the cytosol_0. Acyl acyl carrier protein malonyl acyl carrier protein C acyltransferase decarboxylating (EC 2.3.1.179, 2.3.1.180, 2.3.1.41), encoded by Tepidimicrobiaceae_MAG_08__testmultiplegenomes.RAST.CDS.1962.
- NADP + (R)-3-Hydroxybutanoyl-[acyl-carrier protein] ⇌ NADPH + Acetoacetyl-ACP in the cytosol_0. (3R)-3-Hydroxybutanoyl-[acyl-carrier protein]:NADP+ oxidoreductase (EC 1.1.1.100, 2.3.1.85, 2.3.1.86), encoded by Tepidimicrobiaceae_MAG_08__testmultiplegenomes.RAST.CDS.1960.
- H+ + Hexanoyl-ACP + Malonyl-acyl-carrierprotein- → CO2 + 3-oxooctanoyl-acp + ACP in the cytosol_0. hexanoyl acyl carrier protein malonyl acyl carrier protein C acyltransferase decarboxylating (EC 2.3.1.179, 2.3.1.180, 2.3.1.41), encoded by Tepidimicrobiaceae_MAG_08__testmultiplegenomes.RAST.CDS.1962.
- NADP + (R)-3-Hydroxyoctanoyl-[acyl-carrier protein] ⇌ NADPH + H+ + 3-oxooctanoyl-acp in the cytosol_0. (3R)-3-Hydroxyoctanoyl-[acyl-carrier-protein]:NADP+ oxidoreductase (EC 1.1.1.100, 2.3.1.85, 2.3.1.86), encoded by Tepidimicrobiaceae_MAG_08__testmultiplegenomes.RAST.CDS.1960.
- Acetyl-CoA + Malonyl-acyl-carrierprotein- → CoA + CO2 + Acetoacetyl-ACP in the cytosol_0. FabH (EC 2.3.1.180), encoded by Tepidimicrobiaceae_MAG_08__testmultiplegenomes.RAST.CDS.1957.
- Decanoyl-ACP + Malonyl-acyl-carrierprotein- → CO2 + 3-oxododecanoyl-acp + ACP in the cytosol_0. Decanoyl acyl carrier protein malonyl acyl carrier protein C acyltransferase decarboxylating (EC 2.3.1.179, 2.3.1.180, 2.3.1.41), encoded by Tepidimicrobiaceae_MAG_08__testmultiplegenomes.RAST.CDS.1962.
- NADP + D-3-Hydroxydodecanoyl-[acp] ⇌ NADPH + 3-oxododecanoyl-acp in the cytosol_0. (3R)-3-Hydroxydodecanoyl-[acyl-carrier-protein]:NADP+ oxidoreductase (EC 1.1.1.100, 2.3.1.85, 2.3.1.86), encoded by Tepidimicrobiaceae_MAG_08__testmultiplegenomes.RAST.CDS.1960.
- Dodecanoyl-ACP + Malonyl-acyl-carrierprotein- → CO2 + 3-oxotetradecanoyl-acp + ACP in the cytosol_0. dodecanoyl acyl carrier protein malonyl acyl carrier protein C acyltransferase decarboxylating (EC 2.3.1.179, 2.3.1.180, 2.3.1.41), encoded by Tepidimicrobiaceae_MAG_08__testmultiplegenomes.RAST.CDS.1962.
- NADP + HMA ⇌ NADPH + 3-oxotetradecanoyl-acp in the cytosol_0. 3R 3 Hydroxytetradecanoyl acyl carrier protein NADP plus oxidoreductase (EC 1.1.1.100, 2.3.1.85, 2.3.1.86), encoded by Tepidimicrobiaceae_MAG_08__testmultiplegenomes.RAST.CDS.1960.
- Myristoyl-ACP + Malonyl-acyl-carrierprotein- → CO2 + 3-oxohexadecanoyl-acp + ACP in the cytosol_0. Tetradecanoyl acyl carrier protein malonyl acyl carrier protein C acyltransferase decarboxylating (EC 2.3.1.179, 2.3.1.180, 2.3.1.41), encoded by Tepidimicrobiaceae_MAG_08__testmultiplegenomes.RAST.CDS.1962.
- NADP + R-3-hydroxypalmitoyl-acyl-carrierprotein- ⇌ NADPH + 3-oxohexadecanoyl-acp in the cytosol_0. (3R)-3-Hydroxypalmitoyl-[acyl-carrier-protein]:NADP+ oxidoreductase (EC 1.1.1.100, 2.3.1.85, 2.3.1.86), encoded by Tepidimicrobiaceae_MAG_08__testmultiplegenomes.RAST.CDS.1960.
- (R)-3-Hydroxybutanoyl-[acyl-carrier protein] ⇌ H2O + But-2-enoyl-[acyl-carrier protein] in the cytosol_0. (3R)-3-Hydroxybutanoyl-[acyl-carrier-protein] hydro-lyase (EC 4.2.1.58), encoded by Tepidimicrobiaceae_MAG_08__testmultiplegenomes.RAST.CDS.1956.
- NADH + 2 H+ + But-2-enoyl-[acyl-carrier protein] → NAD + Butyryl-ACP in the cytosol_0. Butyryl acyl carrier protein malonyl CoA C acyltransferasedecarboxylating oxoacyl and enoyl reducing (EC 1.3.1.9, 2.3.1.86), encoded by Tepidimicrobiaceae_MAG_08__testmultiplegenomes.RAST.CDS.1958.
- D-3-Hydroxyhexanoyl-[acp] ⇌ H2O + (2E)-Hexenoyl-[acp] in the cytosol_0. (3R)-3-Hydroxybutanoyl-[acyl-carrier-protein] hydro-lyase (EC 2.3.1.85, 2.3.1.86, 4.2.1.58), encoded by Tepidimicrobiaceae_MAG_08__testmultiplegenomes.RAST.CDS.1956.
- NADH + H+ + (2E)-Hexenoyl-[acp] → NAD + Hexanoyl-ACP in the cytosol_0. Hexanoyl acyl carrier protein malonyl CoA C acyltransferasedecarboxylating oxoacyl and enoyl reducing (EC 1.3.1.9, 2.3.1.86), encoded by Tepidimicrobiaceae_MAG_08__testmultiplegenomes.RAST.CDS.1958.
- D-3-Hydroxydodecanoyl-[acp] ⇌ H2O + (2E)-Dodecenoyl-[acp] in the cytosol_0. (3R)-3-Hydroxybutanoyl-[acyl-carrier-protein] hydro-lyase (EC 2.3.1.85, 2.3.1.86, 4.2.1.58), encoded by Tepidimicrobiaceae_MAG_08__testmultiplegenomes.RAST.CDS.1956.
- NADH + 2 H+ + (2E)-Dodecenoyl-[acp] → NAD + Dodecanoyl-ACP in the cytosol_0. Dodecanoyl acyl carrier protein malonyl CoA C acyltransferasedecarboxylating oxoacyl and enoyl reducing (EC 1.3.1.9, 2.3.1.86), encoded by Tepidimicrobiaceae_MAG_08__testmultiplegenomes.RAST.CDS.1958.
- ATP + Acetyl-CoA + H2CO3 → ADP + Phosphate + H+ + Malonyl-CoA in the cytosol_0. Acetyl-CoA:carbon-dioxide ligase (ADP-forming) (EC 6.4.1.2), encoded by Tepidimicrobiaceae_MAG_08__testmultiplegenomes.RAST.CDS.92 or Tepidimicrobiaceae_MAG_08__testmultiplegenomes.RAST.CDS.92.
- R-3-hydroxypalmitoyl-acyl-carrierprotein- ⇌ H2O + (2E)-Hexadecenoyl-[acp] in the cytosol_0. (3R)-3-Hydroxypalmitoyl-[acyl-carrier-protein] hydro-lyase (EC 2.3.1.85, 2.3.1.86, 4.2.1.61), encoded by Tepidimicrobiaceae_MAG_08__testmultiplegenomes.RAST.CDS.1956.
- NADH + H+ + (2E)-Hexadecenoyl-[acp] → NAD + hexadecanoyl-acp in the cytosol_0. Hexadecanoyl acyl carrier protein malonyl CoA C acyltransferasedecarboxylating oxoacyl and enoyl reducing (EC 1.3.1.9, 2.3.1.86), encoded by Tepidimicrobiaceae_MAG_08__testmultiplegenomes.RAST.CDS.1958.
- HMA → (2E)-Tetradecenoyl-[acp] + H2O in the cytosol_0. (3R)-3-Hydroxypalmitoyl-[acyl-carrier-protein] hydro-lyase (EC 2.3.1.85, 2.3.1.86, 4.2.1.59), encoded by unknown gene.
- NADH + 2 H+ + (2E)-Tetradecenoyl-[acp] → NAD + Myristoyl-ACP in the cytosol_0. Tetradecanoyl acyl carrier protein malonyl CoA C acyltransferasedecarboxylating oxoacyl and enoyl reducing (EC 1.3.1.9, 2.3.1.86), encoded by Tepidimicrobiaceae_MAG_08__testmultiplegenomes.RAST.CDS.1958.
- (R)-3-Hydroxydecanoyl-[acyl-carrier protein] → H2O + (2E)-Decenoyl-[acp] + H+ in the cytosol_0. (3R)-3-Hydroxybutanoyl-[acyl-carrier-protein] hydro-lyase (EC 2.3.1.85, 2.3.1.86, 4.2.1.58), encoded by unknown gene.
- NADH + 2 H+ + (2E)-Decenoyl-[acp] → NAD + Decanoyl-ACP in the cytosol_0. Decanoyl acyl carrier protein malonyl CoA C acyltransferasedecarboxylating oxoacyl and enoyl reducing (EC 1.3.1.9, 2.3.1.86), encoded by Tepidimicrobiaceae_MAG_08__testmultiplegenomes.RAST.CDS.1958.

Genes: Tepidimicrobiaceae_MAG_08__testmultiplegenomes.RAST.CDS.1956, Tepidimicrobiaceae_MAG_08__testmultiplegenomes.RAST.CDS.1962, Tepidimicrobiaceae_MAG_08__testmultiplegenomes.RAST.CDS.1958, Tepidimicrobiaceae_MAG_08__testmultiplegenomes.RAST.CDS.1957, Tepidimicrobiaceae_MAG_08__testmultiplegenomes.RAST.CDS.1959, Tepidimicrobiaceae_MAG_08__testmultiplegenomes.RAST.CDS.1960, Tepidimicrobiaceae_MAG_08__testmultiplegenomes.RAST.CDS.1323, Tepidimicrobiaceae_MAG_08__testmultiplegenomes.RAST.CDS.1961, Tepidimicrobiaceae_MAG_08__testmultiplegenomes.RAST.CDS.92